iML1515_duplicated-2 (brsynth/PINN-v2): Transport, Outer Membrane Porin (part 1 of 3)
Organism: Escherichia coli str. K-12 substr. MG1655
551 reactions and 9 genes.
The model file names no subsystems; reactions are grouped by the subsystem or pathway that their identifiers have in BiGG, VMH, KEGG or MetaCyc, so a group may be only a fragment of its pathway.

1. N-acetylmuramate transport via diffusion (extracellular to periplasm) (ACMUMtex)
   N-Acetylmuramate [extracellular space] → N-Acetylmuramate [periplasm]
   Genes: phoE or ompF or ompN or ompC

2. GTP transport via diffusion (extracellular to periplasm) (GTPtex_i)
   GTP [extracellular space] → GTP [periplasm]
   Genes: ompN or ompC or phoE or ompF

3. Proton transport via diffusion (extracellular to periplasm) (Htex_i)
   H+ [extracellular space] → H+ [periplasm]
   Genes: phoE or ompF or ompN or ompC

4. H2O transport via diffusion (extracellular to periplasm) (H2Otex_i)
   H2O [extracellular space] → H2O [periplasm]
   Genes: ompL or spontaneous or ompG or ompA or ompC or phoE or ompN or ompF

5. Oxygen transport via diffusion (extracellular to periplasm) (O2tex_i)
   O2 [extracellular space] → O2 [periplasm]
   Genes: phoE or ompF or ompN or ompC

6. Phosphate transport via diffusion (extracellular to periplasm) (PItex_i)
   Phosphate [extracellular space] → Phosphate [periplasm]
   Genes: phoE or ompF or ompN or ompC

7. GDP transport via diffusion (extracellular to periplasm) (GDPtex_i)
   GDP [extracellular space] → GDP [periplasm]
   Genes: ompF or ompN or ompC or phoE

8. Sodium transport via diffusion (extracellular to periplasm) (NAtex_i)
   Sodium [extracellular space] → Sodium [periplasm]
   Genes: phoE or ompF or ompN or ompC

9. Ammonia transport via diffusion (extracellular to periplasm) (NH4tex_i)
   Ammonium [extracellular space] → Ammonium [periplasm]
   Genes: ompN or ompC or phoE or ompF

10. Hydrogen peroxide transport via diffusion (external) (H2O2tex_i)
   Hydrogen peroxide [extracellular space] → Hydrogen peroxide [periplasm]
   Genes: phoE or ompF or ompN or ompC

11. AMP transport via diffusion (extracellular to periplasm) (AMPtex_i)
   AMP [extracellular space] → AMP [periplasm]
   Genes: ompC or phoE or ompF or ompN

12. CO2 transport via diffusion (extracellular to periplasm) (CO2tex_i)
   CO2 [extracellular space] → CO2 [periplasm]
   Genes: phoE or ompF or ompN or ompC

13. CMP transport via diffusion (extracellular to periplasm) (CMPtex_i)
   CMP [extracellular space] → CMP [periplasm]
   Genes: phoE or ompF or ompN or ompC

14. Arbutin transport via diffusion (extracellular to periplasm) (ARBTtex)
   Arbutin [extracellular space] → Arbutin [periplasm]
   Genes: ompC or ompF or ompN or phoE

15. GTP transport via diffusion (extracellular to periplasm) (GTPtex_o)
   GTP [periplasm] → GTP [extracellular space]

16. Proton transport via diffusion (extracellular to periplasm) (Htex_o)
   H+ [periplasm] → H+ [extracellular space]

17. H2O transport via diffusion (extracellular to periplasm) (H2Otex_o)
   H2O [periplasm] → H2O [extracellular space]

18. Oxygen transport via diffusion (extracellular to periplasm) (O2tex_o)
   O2 [periplasm] → O2 [extracellular space]

19. Phosphate transport via diffusion (extracellular to periplasm) (PItex_o)
   Phosphate [periplasm] → Phosphate [extracellular space]

20. GDP transport via diffusion (extracellular to periplasm) (GDPtex_o)
   GDP [periplasm] → GDP [extracellular space]

21. Sodium transport via diffusion (extracellular to periplasm) (NAtex_o)
   Sodium [periplasm] → Sodium [extracellular space]

22. Ammonia transport via diffusion (extracellular to periplasm) (NH4tex_o)
   Ammonium [periplasm] → Ammonium [extracellular space]

23. Hydrogen peroxide transport via diffusion (external) (H2O2tex_o)
   Hydrogen peroxide [periplasm] → Hydrogen peroxide [extracellular space]

24. AMP transport via diffusion (extracellular to periplasm) (AMPtex_o)
   AMP [periplasm] → AMP [extracellular space]

25. CO2 transport via diffusion (extracellular to periplasm) (CO2tex_o)
   CO2 [periplasm] → CO2 [extracellular space]

26. CMP transport via diffusion (extracellular to periplasm) (CMPtex_o)
   CMP [periplasm] → CMP [extracellular space]

27. Meso-2,6-Diaminoheptanedioate transport via diffusion (extracellular to periplasm) (26DAHtex_i)
   Meso-2,6-Diaminoheptanedioate [extracellular space] → Meso-2,6-Diaminoheptanedioate [periplasm]
   Genes: phoE or ompF or ompN or ompC

28. Meso-2,6-Diaminoheptanedioate transport via diffusion (extracellular to periplasm) (26DAHtex_o)
   Meso-2,6-Diaminoheptanedioate [periplasm] → Meso-2,6-Diaminoheptanedioate [extracellular space]

29. 3-hydroxycinnamic acid transport via diffusion (extracellular to periplasm) (HCINNMtex_i)
   3-hydroxycinnamic acid [extracellular space] → 3-hydroxycinnamic acid [periplasm]
   Genes: phoE or ompF or ompN or ompC

30. 3-hydroxycinnamic acid transport via diffusion (extracellular to periplasm) (HCINNMtex_o)
   3-hydroxycinnamic acid [periplasm] → 3-hydroxycinnamic acid [extracellular space]

31. 3-(3-hydroxyphenyl)propionate transport via diffusion (extracellular to periplasm) (HPPPNtex_i)
   3-(3-hydroxy-phenyl)propionate [extracellular space] → 3-(3-hydroxy-phenyl)propionate [periplasm]
   Genes: ompF or ompN or ompC or phoE

32. 3-(3-hydroxyphenyl)propionate transport via diffusion (extracellular to periplasm) (HPPPNtex_o)
   3-(3-hydroxy-phenyl)propionate [periplasm] → 3-(3-hydroxy-phenyl)propionate [extracellular space]

33. Acetate transport via diffusion (extracellular to periplasm) (ACtex_i)
   Acetate [extracellular space] → Acetate [periplasm]
   Genes: phoE or ompF or ompN or ompC

34. Acetate transport via diffusion (extracellular to periplasm) (ACtex_o)
   Acetate [periplasm] → Acetate [extracellular space]

35. Acetaldehyde transport via diffusion (extracellular to periplasm) (ACALDtex_i)
   Acetaldehyde [extracellular space] → Acetaldehyde [periplasm]
   Genes: phoE or ompF or ompN or ompC

36. Acetaldehyde transport via diffusion (extracellular to periplasm) (ACALDtex_o)
   Acetaldehyde [periplasm] → Acetaldehyde [extracellular space]

37. N-acetyl-D-mannosamine transport via diffusion (extracellular to periplasm) (ACMANAtex_i)
   N-Acetyl-D-mannosamine [extracellular space] → N-Acetyl-D-mannosamine [periplasm]
   Genes: ompC or phoE or ompF or ompN

38. N-acetyl-D-mannosamine transport via diffusion (extracellular to periplasm) (ACMANAtex_o)
   N-Acetyl-D-mannosamine [periplasm] → N-Acetyl-D-mannosamine [extracellular space]

39. L-glutamate transport via diffusion (extracellular to periplasm) (GLUtex_i)
   L-Glutamate [extracellular space] → L-Glutamate [periplasm]
   Genes: phoE or ompF or ompN or ompC

40. L-glutamate transport via diffusion (extracellular to periplasm) (GLUtex_o)
   L-Glutamate [periplasm] → L-Glutamate [extracellular space]

41. Glycine transport via diffusion (extracellular to periplasm) (GLYtex_i)
   Glycine [extracellular space] → Glycine [periplasm]
   Genes: phoE or ompF or ompN or ompC

42. Glycine transport via diffusion (extracellular to periplasm) (GLYtex_o)
   Glycine [periplasm] → Glycine [extracellular space]

43. Glyceraldehyde transport via diffusion (extracellular to periplasm) (GLYALDtex_i)
   D-Glyceraldehyde [extracellular space] → D-Glyceraldehyde [periplasm]
   Genes: phoE or ompF or ompN or ompC

44. Glyceraldehyde transport via diffusion (extracellular to periplasm) (GLYALDtex_o)
   D-Glyceraldehyde [periplasm] → D-Glyceraldehyde [extracellular space]

45. Glycine betaine transport via diffusion (extracellular to periplasm) (GLYBtex_i)
   Glycine betaine [extracellular space] → Glycine betaine [periplasm]
   Genes: phoE or ompF or ompN or ompC

46. Glycine betaine transport via diffusion (extracellular to periplasm) (GLYBtex_o)
   Glycine betaine [periplasm] → Glycine betaine [extracellular space]

47. Glycerol transport via diffusion (extracellular to periplasm) (GLYCtex_i)
   Glycerol [extracellular space] → Glycerol [periplasm]
   Genes: phoE or ompF or ompN or ompC

48. Glycerol transport via diffusion (extracellular to periplasm) (GLYCtex_o)
   Glycerol [periplasm] → Glycerol [extracellular space]

49. Glycerol-3-phosphate transport via diffusion (extracellular to periplasm) (GLYC3Ptex_i)
   Glycerol 3-phosphate [extracellular space] → Glycerol 3-phosphate [periplasm]
   Genes: phoE or ompF or ompN or ompC

50. Glycerol-3-phosphate transport via diffusion (extracellular to periplasm) (GLYC3Ptex_o)
   Glycerol 3-phosphate [periplasm] → Glycerol 3-phosphate [extracellular space]

51. Glycolate transport via diffusion (extracellular to periplasm) (GLYCLTtex_i)
   Glycolate [extracellular space] → Glycolate [periplasm]
   Genes: phoE or ompF or ompN or ompC

52. Glycolate transport via diffusion (extracellular to periplasm) (GLYCLTtex_o)
   Glycolate [periplasm] → Glycolate [extracellular space]

53. Hydrogen transport via diffusion (extracellular to periplasm) (H2tex_i)
   Hydrogen [extracellular space] → Hydrogen [periplasm]
   Genes: phoE or ompF or ompN or ompC

54. Hydrogen transport via diffusion (extracellular to periplasm) (H2tex_o)
   Hydrogen [periplasm] → Hydrogen [extracellular space]

55. 1,5-Diaminopentane transport via diffusion (extracellular to periplasm) (DAPtex_i)
   1,5-Diaminopentane [extracellular space] → 1,5-Diaminopentane [periplasm]
   Genes: phoE or ompF or ompN or ompC

56. 1,5-Diaminopentane transport via diffusion (extracellular to periplasm) (DAPtex_o)
   1,5-Diaminopentane [periplasm] → 1,5-Diaminopentane [extracellular space]

57. (S)-Propane-1,2-diol transport via diffusion (extracellular to periplasm) (12PPDStex_i)
   (S)-Propane-1,2-diol [extracellular space] → (S)-Propane-1,2-diol [periplasm]
   Genes: phoE or ompF or ompN or ompC

58. (S)-Propane-1,2-diol transport via diffusion (extracellular to periplasm) (12PPDStex_o)
   (S)-Propane-1,2-diol [periplasm] → (S)-Propane-1,2-diol [extracellular space]

59. 2-dehydro-3-deoxy-D-gluconate transport via diffusion (extracellular to periplasm) (DDGLCNtex_i)
   2-Dehydro-3-deoxy-D-gluconate [extracellular space] → 2-Dehydro-3-deoxy-D-gluconate [periplasm]
   Genes: phoE or ompF or ompN or ompC

60. 2-dehydro-3-deoxy-D-gluconate transport via diffusion (extracellular to periplasm) (DDGLCNtex_o)
   2-Dehydro-3-deoxy-D-gluconate [periplasm] → 2-Dehydro-3-deoxy-D-gluconate [extracellular space]

61. D-galacturonate transport via diffusion (extracellular to periplasm) (GALURtex_i)
   D-Galacturonate [extracellular space] → D-Galacturonate [periplasm]
   Genes: phoE or ompF or ompN or ompC

62. D-galacturonate transport via diffusion (extracellular to periplasm) (GALURtex_o)
   D-Galacturonate [periplasm] → D-Galacturonate [extracellular space]

63. D-galactose transport via diffusion (extracellular to periplasm) (GALtex_i)
   D-Galactose [extracellular space] → D-Galactose [periplasm]
   Genes: phoE or ompF or ompN or ompC

64. D-galactose transport via diffusion (extracellular to periplasm) (GALtex_o)
   D-Galactose [periplasm] → D-Galactose [extracellular space]

65. D-galactarte transport via diffusion (extracellular to periplasm) (GALCTtex_i)
   D-Galactarate [extracellular space] → D-Galactarate [periplasm]
   Genes: phoE or ompF or ompN or ompC

66. D-galactarte transport via diffusion (extracellular to periplasm) (GALCTtex_o)
   D-Galactarate [periplasm] → D-Galactarate [extracellular space]

67. D-galactonate transport via diffusion (extracellular to periplasm) (GALCTNtex_i)
   D-Galactonate [extracellular space] → D-Galactonate [periplasm]
   Genes: phoE or ompF or ompN or ompC

68. D-galactonate transport via diffusion (extracellular to periplasm) (GALCTNtex_o)
   D-Galactonate [periplasm] → D-Galactonate [extracellular space]

69. Galactitol transport via diffusion (extracellular to periplasm) (GALTtex_i)
   Galactitol [extracellular space] → Galactitol [periplasm]
   Genes: phoE or ompF or ompN or ompC

70. Galactitol transport via diffusion (extracellular to periplasm) (GALTtex_o)
   Galactitol [periplasm] → Galactitol [extracellular space]

71. D-glucosamine transport via diffusion (extracellular to periplasm) (GAMtex_i)
   D-Glucosamine [extracellular space] → D-Glucosamine [periplasm]
   Genes: phoE or ompF or ompN or ompC

72. D-glucosamine transport via diffusion (extracellular to periplasm) (GAMtex_o)
   D-Glucosamine [periplasm] → D-Glucosamine [extracellular space]

73. Gamma-butyrobetaine transport via diffusion (extracellular to periplasm) (GBBTNtex_i)
   Gamma-butyrobetaine [extracellular space] → Gamma-butyrobetaine [periplasm]
   Genes: phoE or ompF or ompN or ompC

74. Gamma-butyrobetaine transport via diffusion (extracellular to periplasm) (GBBTNtex_o)
   Gamma-butyrobetaine [periplasm] → Gamma-butyrobetaine [extracellular space]

75. Indole transport via diffusion (extracellular to periplasm) (INDOLEtex_i)
   Indole [extracellular space] → Indole [periplasm]
   Genes: phoE or ompF or ompN or ompC

76. Indole transport via diffusion (extracellular to periplasm) (INDOLEtex_o)
   Indole [periplasm] → Indole [extracellular space]

77. L-lactate transport via diffusion (extracellular to periplasm) (L_LACtex_i)
   L-Lactate [extracellular space] → L-Lactate [periplasm]
   Genes: ompF or ompN or ompC or phoE

78. L-lactate transport via diffusion (extracellular to periplasm) (L_LACtex_o)
   L-Lactate [periplasm] → L-Lactate [extracellular space]

79. L-histidine transport via diffusion (extracellular to periplasm) (HIStex_i)
   L-Histidine [extracellular space] → L-Histidine [periplasm]
   Genes: phoE or ompF or ompN or ompC

80. L-histidine transport via diffusion (extracellular to periplasm) (HIStex_o)
   L-Histidine [periplasm] → L-Histidine [extracellular space]

81. Hexanoate transport via diffusion (extracellular to periplasm) (HXAtex_i)
   Hexanoate (n-C6:0) [extracellular space] → Hexanoate (n-C6:0) [periplasm]
   Genes: phoE or ompF or ompN or ompC

82. Hexanoate transport via diffusion (extracellular to periplasm) (HXAtex_o)
   Hexanoate (n-C6:0) [periplasm] → Hexanoate (n-C6:0) [extracellular space]

83. Hypoxanthine transport via diffusion (extracellular to periplasm) (HYXNtex_i)
   Hypoxanthine [extracellular space] → Hypoxanthine [periplasm]
   Genes: ompC or phoE or ompF or ompN

84. Hypoxanthine transport via diffusion (extracellular to periplasm) (HYXNtex_o)
   Hypoxanthine [periplasm] → Hypoxanthine [extracellular space]

85. L-idonate transport via diffusion (extracellular to periplasm) (IDONtex_i)
   L-Idonate [extracellular space] → L-Idonate [periplasm]
   Genes: phoE or ompF or ompN or ompC

86. L-idonate transport via diffusion (extracellular to periplasm) (IDONtex_o)
   L-Idonate [periplasm] → L-Idonate [extracellular space]

87. L-isoleucine transport via diffusion (extracellular to periplasm) (ILEtex_i)
   L-Isoleucine [extracellular space] → L-Isoleucine [periplasm]
   Genes: phoE or ompF or ompN or ompC

88. L-isoleucine transport via diffusion (extracellular to periplasm) (ILEtex_o)
   L-Isoleucine [periplasm] → L-Isoleucine [extracellular space]

89. Inositol transport via diffusion (extracellular to periplasm) (INSTtex_i)
   Myo-Inositol [extracellular space] → Myo-Inositol [periplasm]
   Genes: phoE or ompF or ompN or ompC

90. Inositol transport via diffusion (extracellular to periplasm) (INSTtex_o)
   Myo-Inositol [periplasm] → Myo-Inositol [extracellular space]

91. Potassium transport via diffusion (extracellular to periplasm) (Ktex_i)
   Potassium [extracellular space] → Potassium [periplasm]
   Genes: phoE or ompF or ompN or ompC

92. Potassium transport via diffusion (extracellular to periplasm) (Ktex_o)
   Potassium [periplasm] → Potassium [extracellular space]

93. D-glucarate transport via diffusion (extracellular to periplasm) (GLCRtex_i)
   D-Glucarate [extracellular space] → D-Glucarate [periplasm]
   Genes: phoE or ompF or ompN or ompC

94. D-glucarate transport via diffusion (extracellular to periplasm) (GLCRtex_o)
   D-Glucarate [periplasm] → D-Glucarate [extracellular space]

95. D-gluconate transport via diffusion (extracellular to periplasm) (GLCNtex_i)
   D-Gluconate [extracellular space] → D-Gluconate [periplasm]
   Genes: phoE or ompF or ompN or ompC

96. D-gluconate transport via diffusion (extracellular to periplasm) (GLCNtex_o)
   D-Gluconate [periplasm] → D-Gluconate [extracellular space]

97. D-glucuronat transport via diffusion (extracellular to periplasm) (GLCURtex_i)
   D-Glucuronate [extracellular space] → D-Glucuronate [periplasm]
   Genes: phoE or ompF or ompN or ompC

98. D-glucuronat transport via diffusion (extracellular to periplasm) (GLCURtex_o)
   D-Glucuronate [periplasm] → D-Glucuronate [extracellular space]

99. L-glutamine transport via diffusion (extracellular to periplasm) (GLNtex_i)
   L-Glutamine [extracellular space] → L-Glutamine [periplasm]
   Genes: ompF or ompN or ompC or phoE

100. L-glutamine transport via diffusion (extracellular to periplasm) (GLNtex_o)
   L-Glutamine [periplasm] → L-Glutamine [extracellular space]

101. Octanoate transport via diffusion (extracellular to periplasm) (OCTAtex_i)
   Octanoate (n-C8:0) [extracellular space] → Octanoate (n-C8:0) [periplasm]
   Genes: phoE or ompF or ompN or ompC

102. Octanoate transport via diffusion (extracellular to periplasm) (OCTAtex_o)
   Octanoate (n-C8:0) [periplasm] → Octanoate (n-C8:0) [extracellular space]

103. D-lactate transport via diffusion (extracellular to periplasm) (D_LACtex_i)
   D-Lactate [extracellular space] → D-Lactate [periplasm]
   Genes: phoE or ompF or ompN or ompC

104. D-lactate transport via diffusion (extracellular to periplasm) (D_LACtex_o)
   D-Lactate [periplasm] → D-Lactate [extracellular space]

105. Ornithine transport via diffusion (extracellular to periplasm) (ORNtex_i)
   Ornithine [extracellular space] → Ornithine [periplasm]
   Genes: phoE or ompF or ompN or ompC

106. Ornithine transport via diffusion (extracellular to periplasm) (ORNtex_o)
   Ornithine [periplasm] → Ornithine [extracellular space]

107. Fructoselysine transporter via diffusion (extracellular) (FRULYStex_i)
   Fructoselysine [extracellular space] → Fructoselysine [periplasm]
   Genes: phoE or ompF or ompN or ompC

108. Fructoselysine transporter via diffusion (extracellular) (FRULYStex_o)
   Fructoselysine [periplasm] → Fructoselysine [extracellular space]

109. Glucose transport via diffusion (extracellular to periplasm) (GLCtex_copy1)
   D-Glucose [extracellular space] → D-Glucose [periplasm]
   Genes: lamB

110. Glucose transport via diffusion (extracellular to periplasm) (GLCtex_copy2_o)
   D-Glucose [periplasm] → D-Glucose [extracellular space]

111. Glucose transport via diffusion (extracellular to periplasm) (GLCtex_copy2_i)
   D-Glucose [extracellular space] → D-Glucose [periplasm]
   Genes: phoE or ompF or ompN or ompC

112. L-aspartate transport via diffusion (extracellular to periplasm) (ASPtex_i)
   L-Aspartate [extracellular space] → L-Aspartate [periplasm]
   Genes: phoE or ompF or ompN or ompC

113. L-aspartate transport via diffusion (extracellular to periplasm) (ASPtex_o)
   L-Aspartate [periplasm] → L-Aspartate [extracellular space]

114. L-phenylalanine transport via diffusion (extracellular to periplasm) (PHEtex_i)
   L-Phenylalanine [extracellular space] → L-Phenylalanine [periplasm]
   Genes: phoE or ompF or ompN or ompC

115. L-phenylalanine transport via diffusion (extracellular to periplasm) (PHEtex_o)
   L-Phenylalanine [periplasm] → L-Phenylalanine [extracellular space]

116. L-rhamnose transport via diffusion (extracellular to periplasm) (RMNtex_i)
   L-Rhamnose [extracellular space] → L-Rhamnose [periplasm]
   Genes: phoE or ompC or ompF or ompN

117. L-rhamnose transport via diffusion (extracellular to periplasm) (RMNtex_o)
   L-Rhamnose [periplasm] → L-Rhamnose [extracellular space]

118. Lactose transport via diffusion (extracellular to periplasm) (LCTStex_i)
   Lactose [extracellular space] → Lactose [periplasm]
   Genes: phoE or ompF or ompN or ompC

119. Lactose transport via diffusion (extracellular to periplasm) (LCTStex_o)
   Lactose [periplasm] → Lactose [extracellular space]

120. L-leucine transport via diffusion (extracellular to periplasm) (LEUtex_i)
   L-Leucine [extracellular space] → L-Leucine [periplasm]
   Genes: phoE or ompF or ompN or ompC

121. L-leucine transport via diffusion (extracellular to periplasm) (LEUtex_o)
   L-Leucine [periplasm] → L-Leucine [extracellular space]

122. L-lysine transport via diffusion (extracellular to periplasm) (LYStex_i)
   L-Lysine [extracellular space] → L-Lysine [periplasm]
   Genes: phoE or ompF or ompN or ompC

123. L-lysine transport via diffusion (extracellular to periplasm) (LYStex_o)
   L-Lysine [periplasm] → L-Lysine [extracellular space]

124. L-Lyxose transport via diffusion (extracellular to periplasm) (LYXtex_i)
   L-Lyxose [extracellular space] → L-Lyxose [periplasm]
   Genes: phoE or ompF or ompN or ompC

125. L-Lyxose transport via diffusion (extracellular to periplasm) (LYXtex_o)
   L-Lyxose [periplasm] → L-Lyxose [extracellular space]

126. D-mannose transport via diffusion (extracellular to periplasm) (MANtex_i)
   D-Mannose [extracellular space] → D-Mannose [periplasm]
   Genes: phoE or ompF or ompN or ompC

127. D-mannose transport via diffusion (extracellular to periplasm) (MANtex_o)
   D-Mannose [periplasm] → D-Mannose [extracellular space]

128. Mannose 6-phosphate transport via diffusion (extracellular to periplasm) (MAN6Ptex_i)
   D-Mannose 6-phosphate [extracellular space] → D-Mannose 6-phosphate [periplasm]
   Genes: ompC or phoE or ompF or ompN

129. Mannose 6-phosphate transport via diffusion (extracellular to periplasm) (MAN6Ptex_o)
   D-Mannose 6-phosphate [periplasm] → D-Mannose 6-phosphate [extracellular space]

130. Melibiose transport via diffusion (extracellular to periplasm) (MELIBtex_i)
   Melibiose [extracellular space] → Melibiose [periplasm]
   Genes: phoE or ompF or ompN or ompC

131. Melibiose transport via diffusion (extracellular to periplasm) (MELIBtex_o)
   Melibiose [periplasm] → Melibiose [extracellular space]

132. Dimethyl sulfoxide transport via diffusion (extracellular to periplasm) (DMSOtex_i)
   Dimethyl sulfoxide [extracellular space] → Dimethyl sulfoxide [periplasm]
   Genes: phoE or ompF or ompN or ompC

133. Dimethyl sulfoxide transport via diffusion (extracellular to periplasm) (DMSOtex_o)
   Dimethyl sulfoxide [periplasm] → Dimethyl sulfoxide [extracellular space]

134. D-fructose transport via diffusion (extracellular to periplasm) (FRUtex_i)
   D-Fructose [extracellular space] → D-Fructose [periplasm]
   Genes: phoE or ompF or ompN or ompC

135. D-fructose transport via diffusion (extracellular to periplasm) (FRUtex_o)
   D-Fructose [periplasm] → D-Fructose [extracellular space]

136. L-fucose transport via diffusion (extracellular to periplasm) (FUCtex_i)
   L-Fucose [extracellular space] → L-Fucose [periplasm]
   Genes: phoE or ompF or ompN or ompC

137. L-fucose transport via diffusion (extracellular to periplasm) (FUCtex_o)
   L-Fucose [periplasm] → L-Fucose [extracellular space]

138. Fumarate transport via diffusion (extracellular to periplasm) (FUMtex_i)
   Fumarate [extracellular space] → Fumarate [periplasm]
   Genes: phoE or ompF or ompN or ompC

139. Fumarate transport via diffusion (extracellular to periplasm) (FUMtex_o)
   Fumarate [periplasm] → Fumarate [extracellular space]

140. Iron (II) transport via diffusion (extracellular to periplasm) (FE2tex_i)
   Fe2+ [extracellular space] → Fe2+ [periplasm]
   Genes: ompN or ompC or phoE or ompF

141. Iron (II) transport via diffusion (extracellular to periplasm) (FE2tex_o)
   Fe2+ [periplasm] → Fe2+ [extracellular space]

142. NMN transport via diffusion (extracellular to periplasm) (NMNtex_i)
   NMN [extracellular space] → NMN [periplasm]
   Genes: phoE or ompF or ompN or ompC

143. NMN transport via diffusion (extracellular to periplasm) (NMNtex_o)
   NMN [periplasm] → NMN [extracellular space]

144. Nitrite transport via diffusion (extracellular to periplasm) (NO2tex_i)
   Nitrite [extracellular space] → Nitrite [periplasm]
   Genes: phoE or ompF or ompN or ompC

145. Nitrite transport via diffusion (extracellular to periplasm) (NO2tex_o)
   Nitrite [periplasm] → Nitrite [extracellular space]

146. 23cAMP transport via diffusion (extracellular to periplasm) (23CAMPtex_i)
   2',3'-Cyclic AMP [extracellular space] → 2',3'-Cyclic AMP [periplasm]
   Genes: phoE or ompF or ompN or ompC

147. 23cAMP transport via diffusion (extracellular to periplasm) (23CAMPtex_o)
   2',3'-Cyclic AMP [periplasm] → 2',3'-Cyclic AMP [extracellular space]

148. 23cCMP transport via diffusion (extracellular to periplasm) (23CCMPtex_i)
   2',3'-Cyclic CMP [extracellular space] → 2',3'-Cyclic CMP [periplasm]
   Genes: phoE or ompF or ompN or ompC

149. 23cCMP transport via diffusion (extracellular to periplasm) (23CCMPtex_o)
   2',3'-Cyclic CMP [periplasm] → 2',3'-Cyclic CMP [extracellular space]

150. 23cUMP transport via diffusion (extracellular to periplasm) (23CUMPtex_i)
   2',3'-Cyclic UMP [extracellular space] → 2',3'-Cyclic UMP [periplasm]
   Genes: phoE or ompF or ompN or ompC

151. 23cUMP transport via diffusion (extracellular to periplasm) (23CUMPtex_o)
   2',3'-Cyclic UMP [periplasm] → 2',3'-Cyclic UMP [extracellular space]

152. 23cGMP transport via diffusion (extracellular to periplasm) (23CGMPtex_i)
   2',3'-Cyclic GMP [extracellular space] → 2',3'-Cyclic GMP [periplasm]
   Genes: phoE or ompF or ompN or ompC

153. 23cGMP transport via diffusion (extracellular to periplasm) (23CGMPtex_o)
   2',3'-Cyclic GMP [periplasm] → 2',3'-Cyclic GMP [extracellular space]

154. 3AMP transport via diffusion (extracellular to periplasm) (3AMPtex_i)
   3 AMP [extracellular space] → 3 AMP [periplasm]
   Genes: phoE or ompF or ompN or ompC

155. 3AMP transport via diffusion (extracellular to periplasm) (3AMPtex_o)
   3 AMP [periplasm] → 3 AMP [extracellular space]

156. 3CMP transport via diffusion (extracellular to periplasm) (3CMPtex_i)
   3 CMP [extracellular space] → 3 CMP [periplasm]
   Genes: phoE or ompF or ompN or ompC

157. 3CMP transport via diffusion (extracellular to periplasm) (3CMPtex_o)
   3 CMP [periplasm] → 3 CMP [extracellular space]

158. Trimethylamine transport via diffusion (extracellular to periplasm) (TMAtex_i)
   Trimethylamine [extracellular space] → Trimethylamine [periplasm]
   Genes: phoE or ompF or ompN or ompC

159. Trimethylamine transport via diffusion (extracellular to periplasm) (TMAtex_o)
   Trimethylamine [periplasm] → Trimethylamine [extracellular space]

160. Trimethylamine N-oxide transport via diffusion (extracellular to periplasm) (TMAOtex_i)
   Trimethylamine N-oxide [extracellular space] → Trimethylamine N-oxide [periplasm]
   Genes: phoE or ompF or ompN or ompC

161. Trimethylamine N-oxide transport via diffusion (extracellular to periplasm) (TMAOtex_o)
   Trimethylamine N-oxide [periplasm] → Trimethylamine N-oxide [extracellular space]

162. Trehalose transport via diffusion (extracellular to periplasm) (TREtex_i)
   Trehalose [extracellular space] → Trehalose [periplasm]
   Genes: phoE or ompF or ompN or ompC

163. Trehalose transport via diffusion (extracellular to periplasm) (TREtex_o)
   Trehalose [periplasm] → Trehalose [extracellular space]

164. L-tryptophan transport via diffusion (extracellular to periplasm) (TRPtex_i)
   L-Tryptophan [extracellular space] → L-Tryptophan [periplasm]
   Genes: phoE or ompF or ompN or ompC

165. L-tryptophan transport via diffusion (extracellular to periplasm) (TRPtex_o)
   L-Tryptophan [periplasm] → L-Tryptophan [extracellular space]

166. Pantothenate transport via diffusion (extracellular to periplasm) (PNTOtex_i)
   (R)-Pantothenate [extracellular space] → (R)-Pantothenate [periplasm]
   Genes: phoE or ompF or ompN or ompC

167. Pantothenate transport via diffusion (extracellular to periplasm) (PNTOtex_o)
   (R)-Pantothenate [periplasm] → (R)-Pantothenate [extracellular space]

168. Thiosulfate transport via diffusion (extracellular to periplasm) (TSULtex_i)
   Thiosulfate [extracellular space] → Thiosulfate [periplasm]
   Genes: phoE or ompF or ompN or ompC

169. Thiosulfate transport via diffusion (extracellular to periplasm) (TSULtex_o)
   Thiosulfate [periplasm] → Thiosulfate [extracellular space]

170. L-tyrosine transport via diffusion (extracellular to periplasm) (TYRtex_i)
   L-Tyrosine [extracellular space] → L-Tyrosine [periplasm]
   Genes: phoE or ompF or ompN or ompC

171. L-tyrosine transport via diffusion (extracellular to periplasm) (TYRtex_o)
   L-Tyrosine [periplasm] → L-Tyrosine [extracellular space]

172. Uracil transport via diffusion (extracellular to periplasm) (URAtex_i)
   Uracil [extracellular space] → Uracil [periplasm]
   Genes: phoE or ompF or ompN or ompC

173. Uracil transport via diffusion (extracellular to periplasm) (URAtex_o)
   Uracil [periplasm] → Uracil [extracellular space]

174. Urea transport via diffusion (extracellular to periplasm) (UREAtex_i)
   Urea [extracellular space] → Urea [periplasm]
   Genes: phoE or ompF or ompN or ompC

175. Urea transport via diffusion (extracellular to periplasm) (UREAtex_o)
   Urea [periplasm] → Urea [extracellular space]

176. Ethanesulfonate transport via diffusion (extracellular to periplasm) (ETHSO3tex_i)
   Ethanesulfonate [extracellular space] → Ethanesulfonate [periplasm]
   Genes: phoE or ompF or ompN or ompC

177. Ethanesulfonate transport via diffusion (extracellular to periplasm) (ETHSO3tex_o)
   Ethanesulfonate [periplasm] → Ethanesulfonate [extracellular space]

178. Butanesulfonate transport via diffusion (extracellular to periplasm) (BUTSO3tex_i)
   Butanesulfonate [extracellular space] → Butanesulfonate [periplasm]
   Genes: phoE or ompF or ompN or ompC

179. Butanesulfonate transport via diffusion (extracellular to periplasm) (BUTSO3tex_o)
   Butanesulfonate [periplasm] → Butanesulfonate [extracellular space]

180. Lipoate transport via diffusion (extracellular to periplasm) (LIPOtex_i)
   Lipoate [extracellular space] → Lipoate [periplasm]
   Genes: ompN or ompC or ompF or phoE

181. Lipoate transport via diffusion (extracellular to periplasm) (LIPOtex_o)
   Lipoate [periplasm] → Lipoate [extracellular space]

182. L-valine transport via diffusion (extracellular to periplasm) (VALtex_i)
   L-Valine [extracellular space] → L-Valine [periplasm]
   Genes: phoE or ompF or ompN or ompC

183. L-valine transport via diffusion (extracellular to periplasm) (VALtex_o)
   L-Valine [periplasm] → L-Valine [extracellular space]

184. Xanthine transport via diffusion (extracellular to periplasm) (XANtex_i)
   Xanthine [extracellular space] → Xanthine [periplasm]
   Genes: phoE or ompF or ompN or ompC

185. Xanthine transport via diffusion (extracellular to periplasm) (XANtex_o)
   Xanthine [periplasm] → Xanthine [extracellular space]

186. D-xylose transport via diffusion (extracellular to periplasm) (XYLtex_i)
   D-Xylose [extracellular space] → D-Xylose [periplasm]
   Genes: phoE or ompF or ompN or ompC

187. D-xylose transport via diffusion (extracellular to periplasm) (XYLtex_o)
   D-Xylose [periplasm] → D-Xylose [extracellular space]

188. 3-phenylpropionate transport via diffusion (extracellular to periplasm) (PPPNtex_i)
   Phenylpropanoate [extracellular space] → Phenylpropanoate [periplasm]
   Genes: phoE or ompF or ompN or ompC

189. 3-phenylpropionate transport via diffusion (extracellular to periplasm) (PPPNtex_o)
   Phenylpropanoate [periplasm] → Phenylpropanoate [extracellular space]